One subsystem of KBase model GCF_000354175.2, a genome-scale metabolic model of Vibrio alginolyticus NBRC 15630 = ATCC 17749: 3 reactions and 4 genes.
The model file names no subsystems; reactions are grouped by the subsystem or pathway that their identifiers have in BiGG, VMH, KEGG or MetaCyc, so a group may be only a fragment of its pathway.

- ATP + D-fructose-6-phosphate ⇌ ADP + H+ + D-fructose-1,6-bisphosphate in the cytosol. ATP:D-fructose-6-phosphate 1-phosphotransferase (EC 2.7.1.11), encoded by N646_RS09615.
- H2O + D-fructose-1,6-bisphosphate → Phosphate + D-fructose-6-phosphate in the cytosol. D-Fructose-1,6-bisphosphate 1-phosphohydrolase (EC 3.1.3.11), encoded by N646_RS12115 or N646_RS12435.
- D-fructose-1,6-bisphosphate ⇌ Glycerone-phosphate + Glyceraldehyde3-phosphate in the cytosol. D-fructose-1,6-bisphosphate D-glyceraldehyde-3-phosphate-lyase (glycerone-phosphate-forming) (EC 4.1.2.13), encoded by N646_RS08190.

Subsystem: Methane metabolism